One subsystem of bin20.fa_assembly.RAST.mdl (vicru93/Community-scale-metabolic-modelling-in-AD), a genome-scale metabolic model of an organism or community that the file does not name: 8 reactions and 2 genes.
The model file names no subsystems; reactions are grouped by the subsystem or pathway that their identifiers have in BiGG, VMH, KEGG or MetaCyc, so a group may be only a fragment of its pathway.

reaction | equation | compartment | EC | gene rule | PMID
Octanoyl-CoA:oxygen 2-oxidoreductase | FAD + H+ + Octanoyl-CoA <-> FADH2 + (2E)-Octenoyl-CoA | cytosol | 1.3.99.13, 1.3.99.-, 1.3.3.6, 1.3.99.3 | bin20.fa_assembly.RAST.CDS.217_mRNA and bin20.fa_assembly.RAST.CDS.217 | -
Lauroyl-CoA:(acceptor) 2,3-oxidoreductase | FAD + H+ + Lauroyl-CoA <-> FADH2 + (2E)-Dodecenoyl-CoA | cytosol | 1.3.99.13, 1.3.99.-, 1.3.3.6, 1.3.99.3 | bin20.fa_assembly.RAST.CDS.217_mRNA and bin20.fa_assembly.RAST.CDS.217 | -
Decanoyl-CoA:(acceptor) 2,3-oxidoreductase | FAD + H+ + Decanoyl-CoA <-> FADH2 + (2E)-Decenoyl-CoA | cytosol | 1.3.99.13, 1.3.99.-, 1.3.3.6, 1.3.99.3 | bin20.fa_assembly.RAST.CDS.217_mRNA and bin20.fa_assembly.RAST.CDS.217 | -
Butanoyl-CoA:oxygen 2-oxidoreductase | Crotonyl-CoA + FADH2 -> FAD + H+ + Butyryl-CoA | cytosol | 1.3.99.3, 1.3.99.2, 1.3.8.1, 1.3.3.6, 1.3.99.- | bin20.fa_assembly.RAST.CDS.217_mRNA and bin20.fa_assembly.RAST.CDS.217 | -
Tetradecanoyl-CoA:(acceptor) 2,3-oxidoreductase | FAD + H+ + Myristoyl-CoA <-> FADH2 + (2E)-Tetradecenoyl-CoA | cytosol | 1.3.99.13, 1.3.99.-, 1.3.3.6, 1.3.99.3 | bin20.fa_assembly.RAST.CDS.217_mRNA and bin20.fa_assembly.RAST.CDS.217 | -
Palmitoyl-CoA:oxygen 2-oxidoreductase | FAD + H+ + Palmitoyl-CoA <-> FADH2 + (2E)-Hexadecenoyl-CoA | cytosol | 1.3.8.9, 1.3.99.3, 1.3.99.13, 1.3.3.6, 1.3.99.- | bin20.fa_assembly.RAST.CDS.217_mRNA and bin20.fa_assembly.RAST.CDS.217 | -
Hexanoyl-CoA:(acceptor) 2,3-oxidoreductase | FAD + H+ + Hexanoyl-CoA <-> FADH2 + (2E)-Hexenoyl-CoA | cytosol | 1.3.99.3, 1.3.99.13, 1.3.8.1, 1.3.3.6, 1.3.99.- | bin20.fa_assembly.RAST.CDS.217_mRNA and bin20.fa_assembly.RAST.CDS.217 | -
Acetyl-CoA:acetyl-CoA C-acetyltransferase | 2 Acetyl-CoA -> CoA + Acetoacetyl-CoA | cytosol | 2.3.1.9 | - | -

Subsystem: Fatty Acid Degradation